Selenocompound metabolism in Streptococcus pneumoniae TIGR4
Subsystem of 170187.11 (emmamglass/Bacterial_Pathogens_GENRE_Database), a genome-scale metabolic model of Streptococcus pneumoniae TIGR4. It holds 8 reactions and 19 genes.
The model file names no subsystems; reactions are grouped by the subsystem or pathway that their identifiers have in BiGG, VMH, KEGG or MetaCyc, so a group may be only a fragment of its pathway.
Gene identifiers with a prefix, such as sphe:GFH32_17950, appear to be sequence matches in KEGG and can belong to other species.

1. Hydrogen selenide:NADP+ oxidoreductase, EC 1.8.1.-, 1.8.1.9
   Selenite + 3 NADPH + 4 H+ ⇌ Selenide + 3 H2O + 3 NADP  (cytosol)
   Genes: sphe:GFH32_17950 or pasa:BAOM_2122 or spn:SP_1458 or msal:DSM43276_02439 or bprc:D521_1445

2. CHLREDRAFT_179884 aminotransferase-like protein [SP:A8JGE3_CHLRE], EC 4.4.1.16
   Selenocysteine + AH2 ⇌ L-Alanine + Selenide + A  (cytosol)
   Genes: rvi:RVIR1_05940 or spn:SP_0869 or cuj:CUL131002_1183c

3. methaneselenol:NADP+ oxidoreductase, EC 1.8.1.9
   Methylselenic acid + 2 NADPH + 3 H+ ⇌ Methaneselenol + 2 H2O + 2 NADP  (cytosol)
   Genes: sphe:GFH32_17950 or pasa:BAOM_2122 or spn:SP_1458 or msal:DSM43276_02439 or bprc:D521_1445

4. O-phosphorylhomoserine phosphate-lyase (adding selenocysteine), EC 2.5.1.48
   Selenocysteine + O-Phosphorylhomoserine ⇌ Selenocystathionine + Phosphate  (cytosol)
   Genes: spn:SP_1525

5. Selenocystathionine L-homocysteine-lyase (deaminating), EC 4.4.1.8
   H2O + Selenocystathionine ⇌ NH3 + Pyruvate + Selenohomocysteine  (cytosol)
   Genes: spn:SP_1524

6. 5-methyltetrahydropteroyltri-L-glutamate:L-selenohomocysteine Se-methyltransferase, EC 2.1.1.13, 2.1.1.14
   5-Methyltetrahydropteroyltri-L-glutamate + Selenohomocysteine ⇌ Tetrahydropteroyltri-L-glutamate + Selenomethionine  (cytosol)
   Genes: daa:AKL17_2636 or spn:SP_0585

7. Selenomethionine:tRNAMet ligase (AMP-forming), EC 6.1.1.10
   ATP + 2 H+ + Selenomethionine + tRNA(Met) ⇌ Selenomethionyl-tRNA(Met) + PPi + AMP  (cytosol)
   Genes: spn:SP_0788

8. ATP:selenate adenylyltransferase, EC 2.7.7.4
   Selenate + ATP ⇌ PPi + Adenylylselenate  (cytosol)
   Genes: rpe:RPE_1761 or gur:Gura_3828 or fer:FNB15_04195 or bob:GN304_01215 or cfm:BJL90_12025 or bvl:BF3285c1_0489